One subsystem of Path2Models BMID000000142437, a genome-scale metabolic model of Chlamydia trachomatis serovar G (strain G/11222): 15 reactions and 18 genes.
The model assigns no subsystems; reactions are grouped by the KEGG pathway of their KEGG reaction, so a group may be only a fragment of its pathway. Arrows are two-way because the pipeline did not curate directions.

1. 1-Deoxy-D-xylulose-5-phosphate pyruvate-lyase (carboxylating), EC 2.2.1.7
   H(+) + pyruvate + D-glyceraldehyde 3-phosphate <-> CO(2) + 1-deoxy-D-xylulose 5-phosphate(2-)  (intracellular)
   Genes: G11222_01705 or MetaCyc_GJU4_350_MONOMER

2. 1-Deoxy-D-xylulose-5-phosphate isomeroreductase, EC 1.1.1.267
   H(+) + NADPH + 1-deoxy-D-xylulose 5-phosphate(2-) <-> 2-C-methyl-D-erythritol 4-phosphate(2-) + NADP(+)  (intracellular)
   Genes: G11222_00375 or MetaCyc_GJU4_75_MONOMER

3. CTP: 2-C-Methyl-D-erythritol 4-phosphate cytidylyltransferase, EC 2.7.7.60
   H(+) + diphosphate(3-) + 4-CDP-2-C-methyl-D-erythritol(2-) <-> H(+) + 2-C-methyl-D-erythritol 4-phosphate(2-) + CTP(3-)  (intracellular)
   Genes: G11222_02415 or MetaCyc_GJU4_490_MONOMER

4. dimethyallyl diphosphate:NADP+ oxidoreductase, EC 1.17.1.2
   Dimethylallyl diphosphate + H2O + NADP(+) <-> H(+) + NADPH + 1-hydroxy-2-methyl-2-(E)-butenyl 4-diphosphate  (intracellular)
   Genes: G11222_04605 or MetaCyc_GJU4_916_MONOMER

5. (E)-4-hydroxy-3-methylbut-2-en-1-yl-diphosphate:oxidized ferredoxin oxidoreductase (hydrating), EC 1.17.7.1
   H(+) + 2-C-methyl-D-erythritol 2,4-cyclic diphosphate(2-) + 2 reduced ferredoxin <-> 2 oxidized ferredoxin + H2O + 1-hydroxy-2-methyl-2-(E)-butenyl 4-diphosphate  (intracellular)
   Genes: G11222_00300 or MetaCyc_GJU4_60_MONOMER

6. R08210, EC 1.17.1.2
   Dimethylallyl diphosphate + H2O + NAD(+) <-> H(+) + NADH(2-) + 1-hydroxy-2-methyl-2-(E)-butenyl 4-diphosphate  (intracellular)
   Genes: G11222_04605

7. isopentenyl-diphosphate:NAD(P)+ oxidoreductase, EC 1.17.1.2
   H2O + NADP(+) + Isopentenyl diphosphate <-> H(+) + NADPH + 1-hydroxy-2-methyl-2-(E)-butenyl 4-diphosphate  (intracellular)
   Genes: G11222_04605 or MetaCyc_GJU4_916_MONOMER

8. isopentenyl-diphosphate:NAD+ oxidoreductase, EC 1.17.1.2
   H2O + NAD(+) + Isopentenyl diphosphate <-> H(+) + NADH(2-) + 1-hydroxy-2-methyl-2-(E)-butenyl 4-diphosphate  (intracellular)
   Genes: G11222_04605

9. ATP:4-(Cytidine 5'-diphospho)-2-C-methyl-D-erythritol 2-phosphotransferase, EC 2.7.1.148
   H(+) + 4-CDP-2-C-methyl-D-erythritol 2-phosphate + ADP <-> 4-CDP-2-C-methyl-D-erythritol(2-) + ATP  (intracellular)
   Genes: G11222_04290 or MetaCyc_GJU4_855_MONOMER

10. 2-Phospho-4-(cytidine 5'-diphospho)-2-C-methyl-D-erythritol CMP-lyase (cyclizing), EC 4.6.1.12
   4-CDP-2-C-methyl-D-erythritol 2-phosphate <-> 2-C-methyl-D-erythritol 2,4-cyclic diphosphate(2-) + CMP  (intracellular)
   Genes: G11222_02255 or MetaCyc_GJU4_460_MONOMER

11. Isopentenyl-diphosphate delta3-delta2-isomerase, EC 5.3.3.2
   Dimethylallyl diphosphate <-> Isopentenyl diphosphate  (intracellular)

12. GPPSYN-RXN, EC 2.5.1.1, 2.5.1.10, 2.5.1.29
   Dimethylallyl diphosphate + Isopentenyl diphosphate <-> Geranyl diphosphate + diphosphate(3-)  (intracellular)
   Genes: G11222_03320 or MetaCyc_GJU4_661_MONOMER

13. Geranyl-diphosphate:isopentenyl-diphosphate geranyltrans-transferase, EC 2.5.1.1, 2.5.1.10, 2.5.1.29
   Geranyl diphosphate + Isopentenyl diphosphate <-> diphosphate(3-) + Farnesyl diphosphate  (intracellular)
   Genes: G11222_03320

14. (2E,6E)-farnesyl-diphosphate:isopentenyl-diphosphate cistransferase (adding 8 isopentenyl units), EC 2.5.1.31
   Farnesyl diphosphate + 8 Isopentenyl diphosphate <-> 8 diphosphate(3-) + Undecaprenyl diphosphate  (intracellular)
   Genes: G11222_02350 or MetaCyc_GJU4_477_MONOMER

15. trans,trans-Farnesyl-diphosphate:isopentenyl-diphosphate farnesyltranstransferase, EC 2.5.1.29
   Farnesyl diphosphate + Isopentenyl diphosphate <-> diphosphate(3-) + Geranylgeranyl diphosphate  (intracellular)
   Genes: G11222_03320

Genes: G11222_01705, MetaCyc_GJU4_350_MONOMER, G11222_00375, MetaCyc_GJU4_75_MONOMER, G11222_02415, MetaCyc_GJU4_490_MONOMER, G11222_04290, MetaCyc_GJU4_855_MONOMER, G11222_02255, MetaCyc_GJU4_460_MONOMER, G11222_00300, MetaCyc_GJU4_60_MONOMER, G11222_04605, MetaCyc_GJU4_916_MONOMER, G11222_03320, MetaCyc_GJU4_661_MONOMER, G11222_02350, MetaCyc_GJU4_477_MONOMER

Subsystem: Terpenoid backbone biosynthesis